Path2Models BMID000000142334: genome-scale metabolic model of Shigella flexneri serotype X (strain 2002017)
Generated automatically from KEGG and MetaCyc with the SuBliMinaL Toolbox for the Path2Models project (PMID 24180668). The file also holds 1125 placeholder transport steps without genes, one for each metabolite, which are not listed.

The model has 1200 reactions, 2193 metabolites and 772 genes. Metabolites by compartment: intracellular 1081, extracellular 1079, biomass 33.
The model assigns no subsystems; reactions are grouped by the KEGG pathway of their KEGG reaction, so a group may be only a fragment of its pathway. Arrows are two-way because the pipeline did not curate directions.

Subsystems (reactions, genes):
- Purine metabolism: 102, 81
- Pyrimidine metabolism: 81, 62
- Amino sugar and nucleotide sugar metabolism: 44, 41
- Glycolysis / Gluconeogenesis: 43, 50
- Fatty acid biosynthesis: 43, 14
- Arginine and proline metabolism: 43, 35
- Pyruvate metabolism: 37, 52
- Fatty acid degradation: 34, 11
- Cysteine and methionine metabolism: 34, 25
- Starch and sucrose metabolism: 32, 33
- Galactose metabolism: 32, 28
- Phenylalanine, tyrosine and tryptophan biosynthesis: 32, 20
- Glycerophospholipid metabolism: 30, 25
- Fructose and mannose metabolism: 29, 35
- Pentose phosphate pathway: 28, 28
- Ubiquinone and other terpenoid-quinone biosynthesis: 28, 19
- Carbon fixation pathways in prokaryotes: 27, 57
- Alanine, aspartate and glutamate metabolism: 27, 29
- Glycine, serine and threonine metabolism: 26, 31
- Glyoxylate and dicarboxylate metabolism: 26, 36
- Porphyrin and chlorophyll metabolism: 26, 22
- Citrate cycle (TCA cycle): 25, 39
- Fatty acid elongation: 25, 9
- One carbon pool by folate: 25, 16
- Valine, leucine and isoleucine biosynthesis: 24, 16
- Methane metabolism: 23, 37
- Pentose and glucuronate interconversions: 23, 22
- Aminoacyl-tRNA biosynthesis: 23, 25
- Folate biosynthesis: 23, 20
- Lipopolysaccharide biosynthesis: 21, 17
- Carbon fixation in photosynthetic organisms: 20, 19
- Reactions with no subsystem: 20, 49
- Pantothenate and CoA biosynthesis: 20, 23
- Valine, leucine and isoleucine degradation: 19, 13
- Glutathione metabolism: 19, 17
- Nitrogen metabolism: 18, 19
- Biotin metabolism: 18, 15
- Vitamin B6 metabolism: 17, 9
- Terpenoid backbone biosynthesis: 16, 12
- Nicotinate and nicotinamide metabolism: 16, 17
- Propanoate metabolism: 15, 22
- Butanoate metabolism: 15, 30
- Lysine biosynthesis: 15, 15
- Tyrosine metabolism: 15, 12
- Sulfur metabolism: 14, 13
- Peptidoglycan biosynthesis: 14, 11
- Phenylalanine metabolism: 14, 13
- Selenocompound metabolism: 13, 13
- Thiamine metabolism: 13, 11
- Riboflavin metabolism: 12, 12
- Ascorbate and aldarate metabolism: 10, 12
- Biosynthesis of unsaturated fatty acids: 10, 11
- Lysine degradation: 10, 10
- Cyanoamino acid metabolism: 10, 8
- Glycerolipid metabolism: 10, 10
- Histidine metabolism: 10, 8
- Chlorocyclohexane and chlorobenzene degradation: 8, 4
- Taurine and hypotaurine metabolism: 8, 10
- D-Glutamine and D-glutamate metabolism: 7, 10
- beta-Alanine metabolism: 7, 10
- Streptomycin biosynthesis: 7, 9
- Tryptophan metabolism: 6, 6
- Benzoate degradation: 6, 7
- Inositol phosphate metabolism: 5, 3
- Aminobenzoate degradation: 5, 10
- C5-Branched dibasic acid metabolism: 5, 11
- Dioxin degradation: 5, 3
- alpha-Linolenic acid metabolism: 5, 2
- Geraniol degradation: 4, 3
- Polyketide sugar unit biosynthesis: 4, 6
- Ether lipid metabolism: 4, 1
- Arachidonic acid metabolism: 4, 3
- Toluene degradation: 4, 5
- Chloroalkane and chloroalkene degradation: 4, 5
- Nitrotoluene degradation: 4, 7
- Lipoic acid metabolism: 4, 2
- Phenylpropanoid biosynthesis: 4, 2
- Biosynthesis of siderophore group nonribosomal peptides: 3, 3
- Glucosinolate biosynthesis: 3, 2
- Butirosin and neomycin biosynthesis: 3, 3
- Novobiocin biosynthesis: 2, 3
- Isoquinoline alkaloid biosynthesis: 2, 2
- Tropane, piperidine and pyridine alkaloid biosynthesis: 2, 2
- Xylene degradation: 2, 3
- Fluorobenzoate degradation: 2, 2
- D-Alanine metabolism: 2, 4
- Naphthalene degradation: 2, 3
- Ethylbenzene degradation: 2, 3
- Limonene and pinene degradation: 2, 2
- Caprolactam degradation: 2, 2
- Retinol metabolism: 2, 1
- Synthesis and degradation of ketone bodies: 1, 1
- Benzoxazinoid biosynthesis: 1, 1
- Biosynthesis of vancomycin group antibiotics: 1, 2
- Tetracycline biosynthesis: 1, 4
- Aflatoxin biosynthesis: 1, 4
- Biosynthesis of type II polyketide products: 1, 2
- Linoleic acid metabolism: 1, 1
- Zeatin biosynthesis: 1, 1
- Glycosaminoglycan degradation: 1, 1
- Penicillin and cephalosporin biosynthesis: 1, 1
- Biosynthesis of ansamycins: 1, 2
- Phosphonate and phosphinate metabolism: 1, 1

Biomass reaction BIOMASS_REACTION: glycine + L-tyrosine zwitterion + L-aspartate(1-) + L-lysinium(1+) + L-threonine zwitterion + L-isoleucine zwitterion + L-leucine zwitterion + L-valine zwitterion + L-argininium(1+) + L-asparagine zwitterion + glutamate(1-) + L-glutamine zwitterion + L-proline + L-histidine zwitterion + L-alanine zwitterion + L-serine + L-cysteine zwitterion + L-methionine zwitterion + L-phenylalanine + L-tryptophan zwitterion + AMP + GMP(3-) + CMP + UMP(2-) + dAMP + dGMP(2-) + dCMP(2-) + dTMP + glycogen + ATP => ADP + phosphate + biomass